Vitamin B6 metabolism in Streptococcus pneumoniae 6963 05
Subsystem of AGORA2 Streptococcus pneumoniae 6963 05, a genome-scale metabolic model of Streptococcus pneumoniae 6963 05, version 2.01. It holds 4 reactions and 5 genes.

1. 4-Hydroxy-L-threonine synthase (4HTHRS), EC 4.2.3.1
   H2O + O-Phospho-4-hydroxy-L-threonine -> 4-Hydroxy-L-threonine + phosphate  (cytosol)
   Genes: SPAR124_RS12830

2. Erythrose 4-phosphate dehydrogenase (E4PD), EC 1.2.1.72
   D-Erythrose 4-phosphate + H2O + NAD+ <-> 4-Phospho-D-erythronate + 2 H+ + NADH  (cytosol)
   Genes: 760865.3.1919.peg

3. Pyridoxine biosynthesis glutamine amidotransferase (PLPS), EC 2.4.2.-
   Glyceraldehyde 3-phosphate + L-glutamine + D-ribulose 5-phosphate(2-) -> L-glutamate + 3 H2O + H+ + phosphate + Pyridoxal 5-phosphate  (cytosol)
   Genes: SPAR124_RS09750 or SPAR124_RS09755

4. Pyridoxal Kinase (PYDXK), EC 2.7.1.35
   ATP + Pyridoxal -> ADP + H+ + Pyridoxal 5-phosphate  (cytosol)
   Genes: 760865.3.1505_12.peg

Genes: SPAR124_RS12830, 760865.3.1919.peg, SPAR124_RS09750, SPAR124_RS09755, 760865.3.1505_12.peg